Transport, Outer Membrane Porin in an organism or community that the file does not name (part 2 of 2)
Subsystem of EColiGenomeScale (ECGS) (klamt-lab/CommModelPy), a genome-scale metabolic model of an organism or community that the file does not name. It holds 268 reactions.
The model file names no subsystems; reactions are grouped by the subsystem or pathway that their identifiers have in BiGG, VMH, KEGG or MetaCyc, so a group may be only a fragment of its pathway.

132. Glycerol-2-phosphate transport via diffusion (extracellular to periplasm) (GLYC2Ptex)
   Glycerol2-phosphate [extracellular space] <=> Glycerol2-phosphate [periplasm]

133. Glycerol-3-phosphate transport via diffusion (extracellular to periplasm) (GLYC3Ptex)
   Glycerol3-phosphate [extracellular space] <=> Glycerol3-phosphate [periplasm]

134. D-glycerate transport via diffusion (extracellular to periplasm) (GLYCAtex)
   (R)-Glycerate [extracellular space] <=> (R)-Glycerate [periplasm]

135. Glycolate transport via diffusion (extracellular to periplasm) (GLYCLTtex)
   Glycolate [extracellular space] <=> Glycolate [periplasm]

136. Glycerol transport via diffusion (extracellular to periplasm) (GLYCtex)
   Glycerol [extracellular space] <=> Glycerol [periplasm]

137. Glycine transport via diffusion (extracellular to periplasm) (GLYtex)
   Glycine [extracellular space] <=> Glycine [periplasm]

138. GMP transport via diffusion (extracellular to periplasm) (GMPtex)
   GMP [extracellular space] <=> GMP [periplasm]

139. Guanosine transport via diffusion (extracellular to periplasm) (GSNtex)
   Guanosine [extracellular space] <=> Guanosine [periplasm]

140. Glutathione (ox) transport via diffusion (extracellular to periplasm) (GTHOXtex)
   Oxidizedglutathione [extracellular space] <=> Oxidizedglutathione [periplasm]

141. Glutathione transport via diffusion (extracellular to periplasm) (GTHRDtex)
   Reducedglutathione [extracellular space] <=> Reducedglutathione [periplasm]

142. GTP transport via diffusion (extracellular to periplasm) (GTPtex)
   GTP [extracellular space] <=> GTP [periplasm]

143. Hydrogen peroxide transport via diffusion (external) (H2O2tex)
   Hydrogenperoxide [extracellular space] <=> Hydrogenperoxide [periplasm]

144. H2O transport via diffusion (extracellular to periplasm) (H2Otex)
   H2O [extracellular space] <=> H2O [periplasm]

145. H2s transport via diffusion (extracellular to periplasm) (H2Stex)
   Hydrogensulfide [extracellular space] <=> Hydrogensulfide [periplasm]

146. Hydrogen transport via diffusion (extracellular to periplasm) (H2tex)
   H2 [extracellular space] <=> H2 [periplasm]

147. 3-hydroxycinnamic acid transport via diffusion (extracellular to periplasm) (HCINNMtex)
   3-hydroxycinnamicacid [extracellular space] <=> 3-hydroxycinnamicacid [periplasm]

148. Mercury (Hg+2) transport via diffusion (extracellular to periplasm) (HG2tex)
   Hg2+ [extracellular space] <=> Hg2+ [periplasm]

149. L-histidine transport via diffusion (extracellular to periplasm) (HIStex)
   L-Histidine [extracellular space] <=> L-Histidine [periplasm]

150. L-homoserine transport via diffusion (extracellular to periplasm) (HOMtex)
   L-Homoserine [extracellular space] <=> L-Homoserine [periplasm]

151. 3-(3-hydroxyphenyl)propionate transport via diffusion (extracellular to periplasm) (HPPPNtex)
   3-(3-hydroxy-phenyl)propionate [extracellular space] <=> 3-(3-hydroxy-phenyl)propionate [periplasm]

152. Hexanoate transport via diffusion (extracellular to periplasm) (HXAtex)
   Hexanoate(n-C6:0) [extracellular space] <=> Hexanoate(n-C6:0) [periplasm]

153. Hypoxanthine transport via diffusion (extracellular to periplasm) (HYXNtex)
   Hypoxanthine [extracellular space] <=> Hypoxanthine [periplasm]

154. Proton transport via diffusion (extracellular to periplasm) (Htex)
   H+ [extracellular space] <=> H+ [periplasm]

155. L-idonate transport via diffusion (extracellular to periplasm) (IDONtex)
   L-Idonate [extracellular space] <=> L-Idonate [periplasm]

156. L-isoleucine transport via diffusion (extracellular to periplasm) (ILEtex)
   L-Isoleucine [extracellular space] <=> L-Isoleucine [periplasm]

157. IMP transport via diffusion (extracellular to periplasm) (IMPtex)
   IMP [extracellular space] <=> IMP [periplasm]

158. Indole transport via diffusion (extracellular to periplasm) (INDOLEtex)
   Indole [extracellular space] <=> Indole [periplasm]

159. Inositol transport via diffusion (extracellular to periplasm) (INSTtex)
   myo-Inositol [extracellular space] <=> myo-Inositol [periplasm]

160. Isethionate transport via diffusion (extracellular to periplasm) (ISETACtex)
   Isethionicacid [extracellular space] <=> Isethionicacid [periplasm]

161. Potassium transport via diffusion (extracellular to periplasm) (Ktex)
   potassium [extracellular space] <=> potassium [periplasm]

162. L-alanyl-D-glutamate transport via diffusion (extracellular to periplasm) (LALADGLUtex)
   L-alanine-D-glutamate [extracellular space] <=> L-alanine-D-glutamate [periplasm]

163. L-alanyl-L-glutamate transport via diffusion (extracellular to periplasm) (LALALGLUtex)
   L-alanine-L-glutamate [extracellular space] <=> L-alanine-L-glutamate [periplasm]

164. Lactose transport via diffusion (extracellular to periplasm) (LCTStex)
   Lactose [extracellular space] <=> Lactose [periplasm]

165. L-leucine transport via diffusion (extracellular to periplasm) (LEUtex)
   L-Leucine [extracellular space] <=> L-Leucine [periplasm]

166. Lipoate transport via diffusion (extracellular to periplasm) (LIPOtex)
   Lipoate [extracellular space] <=> Lipoate [periplasm]

167. L-lysine transport via diffusion (extracellular to periplasm) (LYStex)
   L-Lysine [extracellular space] <=> L-Lysine [periplasm]

168. L-Lyxose transport via diffusion (extracellular to periplasm) (LYXtex)
   L-Lyxose [extracellular space] <=> L-Lyxose [periplasm]

169. D-Malate transport via diffusion (extracellular to periplasm) (MALDtex)
   D-Malate [extracellular space] <=> D-Malate [periplasm]

170. Malate transport via diffusion (extracellular to periplasm) (MALtex)
   L-Malate [extracellular space] <=> L-Malate [periplasm]

171. Mannose 6-phosphate transport via diffusion (extracellular to periplasm) (MAN6Ptex)
   D-Mannose6-phosphate [extracellular space] <=> D-Mannose6-phosphate [periplasm]

172. 2-O-alpha-mannosyl-D-glycerate transport via diffusion (extracellular to periplasm) (MANGLYCtex)
   2(alpha-D-Mannosyl)-D-glycerate [extracellular space] <=> 2(alpha-D-Mannosyl)-D-glycerate [periplasm]

173. D-mannose transport via diffusion (extracellular to periplasm) (MANtex)
   D-Mannose [extracellular space] <=> D-Mannose [periplasm]

174. Melibiose transport via diffusion (extracellular to periplasm) (MELIBtex)
   Melibiose [extracellular space] <=> Melibiose [periplasm]

175. Methanol transport via diffusion (extracellular to periplasm) (MEOHtex)
   Methanol [extracellular space] <=> Methanol [periplasm]

176. D-methionine transport via diffusion (extracellular to periplasm) (METDtex)
   D-Methionine [extracellular space] <=> D-Methionine [periplasm]

177. L-methionine S-oxide diffusion (extracellular) (METSOX1tex)
   L-MethionineSulfoxide [extracellular space] <=> L-MethionineSulfoxide [periplasm]

178. L-methionine R-oxide diffusion (extracellular) (METSOX2tex)
   L-methionine-R-sulfoxide [extracellular space] <=> L-methionine-R-sulfoxide [periplasm]

179. L-methionine transport via diffusion (extracellular to periplasm) (METtex)
   L-Methionine [extracellular space] <=> L-Methionine [periplasm]

180. Magnesium (Mg+2) transport via diffusion (extracellular to periplasm) (MG2tex)
   magnesium [extracellular space] <=> magnesium [periplasm]

181. Minocycline transport via diffusion (extracellular to periplasm) (MINCYCtex)
   minocycline [extracellular space] <=> minocycline [periplasm]

182. S-methyl-L-methionine transport via diffusion (extracellular to periplasm) (MMETtex)
   S-Methyl-L-methionine [extracellular space] <=> S-Methyl-L-methionine [periplasm]

183. Mannitol transport via diffusion (extracellular to periplasm) (MNLtex)
   D-Mannitol [extracellular space] <=> D-Mannitol [periplasm]

184. Manganese (Mn+2) transport via diffusion (extracellular to periplasm) (MNtex)
   Mn2+ [extracellular space] <=> Mn2+ [periplasm]

185. Molybdate transport via diffusion (extracellular to periplasm) (MOBDtex)
   Molybdate [extracellular space] <=> Molybdate [periplasm]

186. Methanesulfonate transport via diffusion (extracellular to periplasm) (MSO3tex)
   methanesulfonate [extracellular space] <=> methanesulfonate [periplasm]

187. Nitrious oxide transport via diffusion (extracellular to periplasm) (N2Otex)
   Nitrousoxide [extracellular space] <=> Nitrousoxide [periplasm]

188. Nicotinic acid transport via diffusion (extracellular to periplasm) (NACtex)
   Nicotinate [extracellular space] <=> Nicotinate [periplasm]

189. Sodium transport via diffusion (extracellular to periplasm) (NAtex)
   Sodium [extracellular space] <=> Sodium [periplasm]

190. Ammonia transport via diffusion (extracellular to periplasm) (NH4tex)
   Ammonium [extracellular space] <=> Ammonium [periplasm]

191. Nickel transport via diffusion (extracellular to periplasm) (NI2tex)
   nickel [extracellular space] <=> nickel [periplasm]

192. NMN transport via diffusion (extracellular to periplasm) (NMNtex)
   NMN [extracellular space] <=> NMN [periplasm]

193. Nitrite transport via diffusion (extracellular to periplasm) (NO2tex)
   Nitrite [extracellular space] <=> Nitrite [periplasm]

194. Nitrate transport via diffusion (extracellular to periplasm) (NO3tex)
   Nitrate [extracellular space] <=> Nitrate [periplasm]

195. Nitric oxide transport via diffusion (extracellular to periplasm) (NOtex)
   Nitricoxide [extracellular space] <=> Nitricoxide [periplasm]

196. Superoxide anion transport via diffusion (extracellular to periplasm) (O2Stex)
   Superoxideanion [extracellular space] <=> Superoxideanion [periplasm]

197. Oxygen transport via diffusion (extracellular to periplasm) (O2tex)
   O2 [extracellular space] <=> O2 [periplasm]

198. Octanoate transport via diffusion (extracellular to periplasm) (OCTAtex)
   octanoate(n-C8:0) [extracellular space] <=> octanoate(n-C8:0) [periplasm]

199. Ornithine transport via diffusion (extracellular to periplasm) (ORNtex)
   Ornithine [extracellular space] <=> Ornithine [periplasm]

200. Orotate transport via diffusion (extracellular to periplasm) (OROTtex)
   Orotate [extracellular space] <=> Orotate [periplasm]

201. Phenethylacetaldehyde transport via diffusion (extracellular to periplasm) (PACALDtex)
   Phenylacetaldehyde [extracellular space] <=> Phenylacetaldehyde [periplasm]

202. Phenethylamine transport via diffusion (extracellular to periplasm) (PEAMNtex)
   Phenethylamine [extracellular space] <=> Phenethylamine [periplasm]

203. L-phenylalanine transport via diffusion (extracellular to periplasm) (PHEtex)
   L-Phenylalanine [extracellular space] <=> L-Phenylalanine [periplasm]

204. Phosphate transport via diffusion (extracellular to periplasm) (PItex)
   Phosphate [extracellular space] <=> Phosphate [periplasm]

205. Pantothenate transport via diffusion (extracellular to periplasm) (PNTOtex)
   (R)-Pantothenate [extracellular space] <=> (R)-Pantothenate [periplasm]

206. Propanal transport via diffusion (extracellular to periplasm) (PPALtex)
   Propanal [extracellular space] <=> Propanal [periplasm]

207. Propionate transport via diffusion (PPAtex)
   Propionate(n-C3:0) [extracellular space] <=> Propionate(n-C3:0) [periplasm]

208. 3-phenylpropionate transport via diffusion (extracellular to periplasm) (PPPNtex)
   Phenylpropanoate [extracellular space] <=> Phenylpropanoate [periplasm]

209. Phosphonate transport via diffusion (extracellular to periplasm) (PPTtex)
   Phosphonate [extracellular space] <=> Phosphonate [periplasm]

210. L-Prolinylglycine transport via diffusion (extracellular to periplasm) (PROGLYtex)
   L-Prolinylglycine [extracellular space] <=> L-Prolinylglycine [periplasm]

211. L-proline transport via diffusion (extracellular to periplasm) (PROtex)
   L-Proline [extracellular space] <=> L-Proline [periplasm]

212. Psicoselysine transporter via diffusion (extracellular) (PSCLYStex)
   psicoselysine [extracellular space] <=> psicoselysine [periplasm]

213. Phospho-L-serine transport via diffusion (extracellular to periplasm) (PSERtex)
   O-Phospho-L-serine [extracellular space] <=> O-Phospho-L-serine [periplasm]

214. Putrescine transport via diffusion (extracellular to periplasm) (PTRCtex)
   Putrescine [extracellular space] <=> Putrescine [periplasm]

215. Pyridoxamine transport via diffusion (extracellular) (PYDAMtex)
   Pyridoxamine [extracellular space] <=> Pyridoxamine [periplasm]

216. Pyridoxine transport via diffusion (extracellular) (PYDXNtex)
   Pyridoxine [extracellular space] <=> Pyridoxine [periplasm]

217. Pyridoxal transport via diffusion (extracellular) (PYDXtex)
   Pyridoxal [extracellular space] <=> Pyridoxal [periplasm]

218. Pyruvate transport via diffusion (extracellular to periplasm) (PYRtex)
   Pyruvate [extracellular space] <=> Pyruvate [periplasm]

219. Quinate transport via diffusion (extracellular to periplasm) (QUIN2tex)
   Quinate [extracellular space] <=> Quinate [periplasm]

220. Ribose 5-phosphate transport via diffusion (extracellular to periplasm) (R5Ptex)
   alpha-D-Ribose5-phosphate [extracellular space] <=> alpha-D-Ribose5-phosphate [periplasm]

221. Ribose transport via diffusion (extracellular to periplasm) (RIBtex)
   D-Ribose [extracellular space] <=> D-Ribose [periplasm]

222. L-rhamnose transport via diffusion (extracellular to periplasm) (RMNtex)
   L-Rhamnose [extracellular space] <=> L-Rhamnose [periplasm]

223. D-sorbitol transport via diffusion (extracellular to periplasm) (SBTtex)
   D-Sorbitol [extracellular space] <=> D-Sorbitol [periplasm]

224. Selenate transport via diffusion (extracellular to periplasm) (SELtex)
   Selenate [extracellular space] <=> Selenate [periplasm]

225. L-serine transport via diffusion (extracellular to periplasm) (SERtex)
   L-Serine [extracellular space] <=> L-Serine [periplasm]

226. Shikimate transport via diffusion (extracellular to periplasm) (SKMtex)
   Shikimate [extracellular space] <=> Shikimate [periplasm]

227. Selenite transport via diffusion (extracellular to periplasm) (SLNTtex)
   selenite [extracellular space] <=> selenite [periplasm]

228. SO2 transport via diffusion (extracellular to periplasm) (SO2tex)
   sulfurdioxide [extracellular space] <=> sulfurdioxide [periplasm]

229. Sulfite transport via diffusion (extracellular to periplasm) (SO3tex)
   Sulfite [extracellular space] <=> Sulfite [periplasm]

230. Sulfate transport via diffusion (extracellular to periplasm) (SO4tex)
   Sulfate [extracellular space] <=> Sulfate [periplasm]

231. Spermidine transport via diffusion (extracellular to periplasm) (SPMDtex)
   Spermidine [extracellular space] <=> Spermidine [periplasm]

232. Succinate transport via diffusion (extracellular to periplasm) (SUCCtex)
   Succinate [extracellular space] <=> Succinate [periplasm]

233. Sucrose transport transport via diffusion (extracellular to periplasm) (SUCRtex)
   Sucrose [extracellular space] <=> Sucrose [periplasm]

234. Sulfoaceate transport via diffusion (extracellular to periplasm) (SULFACtex)
   sulfoacetate [extracellular space] <=> sulfoacetate [periplasm]

235. D-tartrate transport via diffusion (extracellular to periplasm) (TARTRDtex)
   D-tartrate [extracellular space] <=> D-tartrate [periplasm]

236. Tartrate transport via diffusion (extracellular to periplasm) (TARTRtex)
   L-tartrate [extracellular space] <=> L-tartrate [periplasm]

237. Taurine transport via diffusion (extracellular to periplasm) (TAURtex)
   Taurine [extracellular space] <=> Taurine [periplasm]

238. Thiocyanate transport via diffusion (extracellular to periplasm) (TCYNTtex)
   Thiocyanate [extracellular space] <=> Thiocyanate [periplasm]

239. Thymidine transport via diffusion (extracellular to periplasm) (THMDtex)
   Thymidine [extracellular space] <=> Thymidine [periplasm]

240. Thiamine transport via diffusion (extracellular to periplasm) (THMtex)
   Thiamin [extracellular space] <=> Thiamin [periplasm]

241. Phospho-L-threonine transport via diffusion (extracellular to periplasm) (THRPtex)
   L-ThreonineO-3-phosphate [extracellular space] <=> L-ThreonineO-3-phosphate [periplasm]

242. L-threonine transport via diffusion (extracellular to periplasm) (THRtex)
   L-Threonine [extracellular space] <=> L-Threonine [periplasm]

243. Thymine transport via diffusion (extracellular to periplasm) (THYMtex)
   Thymine [extracellular space] <=> Thymine [periplasm]

244. Trimethylamine N-oxide transport via diffusion (extracellular to periplasm) (TMAOtex)
   TrimethylamineN-oxide [extracellular space] <=> TrimethylamineN-oxide [periplasm]

245. Trimethylamine transport via diffusion (extracellular to periplasm) (TMAtex)
   trimethylamine [extracellular space] <=> trimethylamine [periplasm]

246. Trehalose transport via diffusion (extracellular to periplasm) (TREtex)
   Trehalose [extracellular space] <=> Trehalose [periplasm]

247. L-tryptophan transport via diffusion (extracellular to periplasm) (TRPtex)
   L-Tryptophan [extracellular space] <=> L-Tryptophan [periplasm]

248. Thiosulfate transport via diffusion (extracellular to periplasm) (TSULtex)
   Thiosulfate [extracellular space] <=> Thiosulfate [periplasm]

249. Tetracycline transport via diffusion (extracellular to periplasm) (TTRCYCtex)
   tetracycline [extracellular space] <=> tetracycline [periplasm]

250. Tungstate transport via diffusion (extracellular to periplasm) (TUNGStex)
   tungstate [extracellular space] <=> tungstate [periplasm]

251. Tyramine transport via diffusion (extracellular to periplasm) (TYMtex)
   Tyramine [extracellular space] <=> Tyramine [periplasm]

252. Phopho-L-tyrosine transport via diffusion (extracellular to periplasm) (TYRPtex)
   Phosphotyrosine [extracellular space] <=> Phosphotyrosine [periplasm]

253. L-tyrosine transport via diffusion (extracellular to periplasm) (TYRtex)
   L-Tyrosine [extracellular space] <=> L-Tyrosine [periplasm]

254. UDP-N-acetyl-D-glucosamine transport via diffusion (extracellular to periplasm) (UACGAMtex)
   UDP-N-acetyl-D-glucosamine [extracellular space] <=> UDP-N-acetyl-D-glucosamine [periplasm]

255. UDP-N-acetyl-D-galactosamine transport via diffusion (extracellular to periplasm) (UDPACGALtex)
   UDP-N-acetyl-D-galactosamine [extracellular space] <=> UDP-N-acetyl-D-galactosamine [periplasm]

256. UDPgalactose transport via diffusion (extracellular to periplasm) (UDPGALtex)
   UDPgalactose [extracellular space] <=> UDPgalactose [periplasm]

257. UDP-D-glucuronate transport via diffusion (extracellular to periplasm) (UDPGLCURtex)
   UDP-D-glucuronate [extracellular space] <=> UDP-D-glucuronate [periplasm]

258. UDPglucose transport via diffusion (extracellular to periplasm) (UDPGtex)
   UDPglucose [extracellular space] <=> UDPglucose [periplasm]

259. UMP transport via diffusion (extracellular to periplasm) (UMPtex)
   UMP [extracellular space] <=> UMP [periplasm]

260. Uracil transport via diffusion (extracellular to periplasm) (URAtex)
   Uracil [extracellular space] <=> Uracil [periplasm]

261. Urea transport via diffusion (extracellular to periplasm) (UREAtex)
   Urea [extracellular space] <=> Urea [periplasm]

262. L-valine transport via diffusion (extracellular to periplasm) (VALtex)
   L-Valine [extracellular space] <=> L-Valine [periplasm]

263. Xanthine transport via diffusion (extracellular to periplasm) (XANtex)
   Xanthine [extracellular space] <=> Xanthine [periplasm]

264. XMP transport via diffusion (extracellular to periplasm) (XMPtex)
   Xanthosine5#-phosphate [extracellular space] <=> Xanthosine5#-phosphate [periplasm]

265. Xanthosine transport via diffusion (extracellular to periplasm) (XTSNtex)
   Xanthosine [extracellular space] <=> Xanthosine [periplasm]

266. L-xylulose transport via diffusion (extracellular to periplasm) (XYLUtex)
   L-Xylulose [extracellular space] <=> L-Xylulose [periplasm]

267. D-xylose transport via diffusion (extracellular to periplasm) (XYLtex)
   D-Xylose [extracellular space] <=> D-Xylose [periplasm]

268. Zinc (Zn+2) transport via diffusion (extracellular to periplasm) (Zn2tex)
   Zinc [extracellular space] <=> Zinc [periplasm]